PWY-8279 in Ectocarpus
Subsystem of 16bestgem Ectocarpus sp7, a genome-scale metabolic model of Ectocarpus. It holds 28 reactions and 55 genes.

- an acetoacetyl-[acp] + NADPH + H+ -> a (3R)-3-hydroxybutanoyl-[acp] + NADP+ in the cytosol. acetoacetyl-[acyl-carrier protein] reductase, encoded by (Ec_06_009010_1) or (Ec_01_007100_1) or (Ec_04_002180_1 and Ec_04_002110_1) or (Ec_04_000930_1) or (Ec_01_004330_1) or (Ec_01_007100_1 and Ec_01_004330_1) or (Ec_17_003190_1 and Ec_17_003190_2) or (Ec_24_002090_1 and Ec_24_002070_1 and Ec_24_002110_1) or (Ec_02_006020_1).
- a (3R)-3-hydroxybutanoyl-[acp] -> H2O + a (2E)-but-2-enoyl-[acp] in the cytosol. (3R)-3-hydroxybutanoyl-[acyl-carrier-protein] hydratase, encoded by Ec_06_001380_1.
- a (2E)-but-2-enoyl-[acp] + NADPH + H+ -> a butanoyl-[acp] + NADP+ in the cytosol. crotonyl-[acyl-carrier protein] reductase (NADP), encoded by (Ec_27_002470_1) or (Ec_22_001230_1).
- a butanoyl-[acp] + a malonyl-[acp] + H+ -> CO2 + a soluble [acyl-carrier protein] + a 3-oxohexanoyl-[acp] in the cytosol. 3-oxo-hexanoyl-[acyl-carrier protein] synthase, encoded by (Ec_27_002090_1) or (Ec_12_000640_1) or (Ec_12_007540_1) or (Ec_02_004580_1) or (Ec_12_000650_1) or (Ec_19_002030_1) or (Ec_27_003480_2 and Ec_27_003480_1 and Ec_27_003480_4 and Ec_27_003480_3) or (Ec_27_003480_2 and Ec_27_003480_1 and Ec_12_000640_1 and Ec_27_002090_1 and Ec_27_003480_4 and Ec_27_003480_3) or (Ec_27_003480_2 and Ec_27_003480_1 and Ec_12_000640_1 and Ec_27_003480_4 and Ec_27_003480_3) or (Ec_12_000600_1) or (Ec_20_000090_1 and Ec_13_004510_1 and Ec_12_008060_1 and Ec_25_000270_3 and Ec_13_004510_3 and Ec_00_010310_2 and Ec_13_004510_2 and Ec_13_004510_4 and Ec_00_010310_1 and Ec_25_000270_1).
- a 3-oxohexanoyl-[acp] + NADPH + H+ -> a (3R)-3-hydroxyhexanoyl-[acp] + NADP+ in the cytosol. 3-hydroxyhexanoyl-[acyl-carrier protein] reductase, encoded by (Ec_04_002180_1 and Ec_04_002110_1) or (Ec_01_007100_1) or (Ec_06_009010_1) or (Ec_04_000930_1) or (Ec_01_004330_1) or (Ec_01_007100_1 and Ec_01_004330_1) or (Ec_24_002090_1 and Ec_24_002070_1 and Ec_24_002110_1) or (Ec_17_003190_1 and Ec_17_003190_2) or (Ec_02_006020_1).
- a (3R)-3-hydroxyhexanoyl-[acp] -> a (2E)-hex-2-enoyl-[acp] + H2O in the cytosol. (3R)-3-Hydroxybutanoyl-[acyl-carrier-protein] hydro-lyase, encoded by Ec_06_001380_1.
- a (2E)-hex-2-enoyl-[acp] + NADPH + H+ -> a hexanoyl-[acp] + NADP+ in the cytosol. trans hex-2-enoyl-[acp] reductase, encoded by (Ec_27_002470_1) or (Ec_22_001230_1).
- a hexanoyl-[acp] + a malonyl-[acp] + H+ -> a 3-oxooctanoyl-[acp] + CO2 + a soluble [acyl-carrier protein] in the cytosol. 3-oxo-octanoyl-[acyl-carrier protein] synthase, encoded by (Ec_27_003480_2 and Ec_27_003480_1 and Ec_27_003480_4 and Ec_27_003480_3) or (Ec_27_002090_1) or (Ec_12_000640_1) or (Ec_27_003480_2 and Ec_27_003480_1 and Ec_12_000640_1 and Ec_27_002090_1 and Ec_27_003480_4 and Ec_27_003480_3) or (Ec_27_003480_2 and Ec_27_003480_1 and Ec_12_000640_1 and Ec_27_003480_4 and Ec_27_003480_3) or (Ec_12_000600_1) or (Ec_20_000090_1 and Ec_13_004510_1 and Ec_12_008060_1 and Ec_25_000270_3 and Ec_13_004510_3 and Ec_00_010310_2 and Ec_13_004510_2 and Ec_13_004510_4 and Ec_00_010310_1 and Ec_25_000270_1) or (Ec_12_007540_1) or (Ec_02_004580_1) or (Ec_12_000650_1) or (Ec_19_002030_1).
- a 3-oxooctanoyl-[acp] + NADPH + H+ -> a (3R)-3-hydroxyoctanoyl-[acp] + NADP+ in the cytosol. 3-oxo-octanoyl-[acyl-carrier protein] reductase, encoded by (Ec_04_002180_1 and Ec_04_002110_1) or (Ec_01_007100_1) or (Ec_06_009010_1) or (Ec_04_000930_1) or (Ec_01_004330_1) or (Ec_01_007100_1 and Ec_01_004330_1) or (Ec_24_002090_1 and Ec_24_002070_1 and Ec_24_002110_1) or (Ec_17_003190_1 and Ec_17_003190_2) or (Ec_02_006020_1).
- a (3R)-3-hydroxyoctanoyl-[acp] -> a (2E)-oct-2-enoyl-[acp] + H2O in the cytosol. (3R)-3-hydroxyoctanoyl-[acyl-carrier protein] hydro-lyase (oct-2-enoyl-[acyl-carrier protein]-forming), encoded by Ec_06_001380_1.
- a (2E)-oct-2-enoyl-[acp] + NADPH + H+ -> an octanoyl-[acp] + NADP+ in the cytosol. trans oct-2-enoyl-[acyl-carrier protein] reductase, encoded by (Ec_27_002470_1) or (Ec_22_001230_1).
- an octanoyl-[acp] + a malonyl-[acp] + H+ -> a 3-oxodecanoyl-[acp] + CO2 + a soluble [acyl-carrier protein] in the cytosol. 3-oxo-decanoyl-[acyl-carrier protein] synthase, encoded by (Ec_27_003480_2 and Ec_27_003480_1 and Ec_27_003480_4 and Ec_27_003480_3) or (Ec_12_000640_1) or (Ec_27_002090_1) or (Ec_27_003480_2 and Ec_27_003480_1 and Ec_12_000640_1 and Ec_27_003480_4 and Ec_27_003480_3) or (Ec_12_000600_1).
- a 3-oxodecanoyl-[acp] + NADPH + H+ -> a (3R)-3-hydroxydecanoyl-[acp] + NADP+ in the cytosol. 3-oxo-decanoyl-[acyl-carrier protein] reductase, encoded by (Ec_01_004330_1) or (Ec_01_007100_1) or (Ec_06_009010_1) or (Ec_02_006020_1) or (Ec_04_002180_1 and Ec_04_002110_1) or (Ec_04_000930_1) or (Ec_17_003190_1 and Ec_17_003190_2) or (Ec_01_007100_1 and Ec_01_004330_1) or (Ec_24_002090_1 and Ec_24_002070_1 and Ec_24_002110_1).
- a (3R)-3-hydroxydecanoyl-[acp] -> a (2E)-dec-2-enoyl-[acp] + H2O in the cytosol. (3R)-3-hydroxydecanoyl-[acyl-carrier protein] hydro-lyase, encoded by Ec_06_001380_1.
- a (2E)-dec-2-enoyl-[acp] + NADPH + H+ -> a decanoyl-[acp] + NADP+ in the cytosol. trans-Δ2-decenoyl-[acp]reductase, encoded by (Ec_27_002470_1) or (Ec_22_001230_1).
- a decanoyl-[acp] + a malonyl-[acp] + H+ -> a 3-oxododecanoyl-[acp] + CO2 + a soluble [acyl-carrier protein] in the cytosol. 3-oxo-dodecanoyl-[acyl-carrier protein] synthase, encoded by (Ec_27_003480_2 and Ec_27_003480_1 and Ec_27_003480_4 and Ec_27_003480_3) or (Ec_27_002090_1) or (Ec_12_000640_1) or (Ec_27_003480_2 and Ec_27_003480_1 and Ec_12_000640_1 and Ec_27_003480_4 and Ec_27_003480_3) or (Ec_12_000600_1).
- a 3-oxododecanoyl-[acp] + NADPH + H+ -> a (3R)-3-hydroxydodecanoyl-[acp] + NADP+ in the cytosol. 3-oxo-dodecanoyl-[acyl-carrier protein] reductase, encoded by (Ec_04_002180_1 and Ec_04_002110_1) or (Ec_01_007100_1) or (Ec_06_009010_1) or (Ec_04_000930_1) or (Ec_01_004330_1) or (Ec_01_007100_1 and Ec_01_004330_1) or (Ec_24_002090_1 and Ec_24_002070_1 and Ec_24_002110_1) or (Ec_17_003190_1 and Ec_17_003190_2) or (Ec_02_006020_1).
- a (3R)-3-hydroxydodecanoyl-[acp] -> a (2E)-dodec-2-enoyl-[acp] + H2O in the cytosol. (3R)-3-Hydroxybutanoyl-[acyl-carrier-protein] hydro-lyase, encoded by Ec_06_001380_1.
- a (2E)-dodec-2-enoyl-[acp] + NADPH + H+ -> a dodecanoyl-[acp] + NADP+ in the cytosol. trans dodec-2-enoyl-[acyl-carrier protein] reductase, encoded by (Ec_27_002470_1) or (Ec_22_001230_1).
- a dodecanoyl-[acp] + a malonyl-[acp] + H+ -> a 3-oxotetradecanoyl-[acp] + CO2 + a soluble [acyl-carrier protein] in the cytosol. dodecanoyl-[acyl-carrier-protein]:malonyl-[acyl-carrier-protein], encoded by (Ec_27_002090_1) or (Ec_27_003480_2 and Ec_27_003480_1 and Ec_27_003480_4 and Ec_27_003480_3) or (Ec_12_000640_1) or (Ec_27_003480_2 and Ec_27_003480_1 and Ec_12_000640_1 and Ec_27_003480_4 and Ec_27_003480_3) or (Ec_12_000600_1).
- a 3-oxotetradecanoyl-[acp] + NADPH + H+ -> a (3R)-3-hydroxytetradecanoyl-[acp] + NADP+ in the cytosol. 3-oxo-meristoyl-[acyl-carrier protein] reductase, encoded by (Ec_04_002180_1 and Ec_04_002110_1) or (Ec_01_007100_1) or (Ec_06_009010_1) or (Ec_04_000930_1) or (Ec_01_004330_1) or (Ec_01_007100_1 and Ec_01_004330_1) or (Ec_24_002090_1 and Ec_24_002070_1 and Ec_24_002110_1) or (Ec_17_003190_1 and Ec_17_003190_2) or (Ec_02_006020_1).
- a (3R)-3-hydroxytetradecanoyl-[acp] -> a (2E)-tetradec-2-enoyl-[acp] + H2O in the cytosol. (3R)-3-Hydroxypalmitoyl-[acyl-carrier-protein] hydro-lyase, encoded by Ec_06_001380_1.
- NADPH + H+ + a (2E)-tetradec-2-enoyl-[acp] -> a myristoyl-[acp] + NADP+ in the cytosol. trans tetradec-2-enoyl-[acyl-carrier-protein] reductase, encoded by (Ec_27_002470_1) or (Ec_22_001230_1).
- a myristoyl-[acp] + a malonyl-[acp] + H+ -> a soluble [acyl-carrier protein] + a 3-oxohexadecanoyl-[acp] + CO2 in the cytosol. 3-oxo-palmitoyl-[acyl-carrier protein] synthase, encoded by (Ec_27_003480_2 and Ec_27_003480_1 and Ec_27_003480_4 and Ec_27_003480_3) or (Ec_12_000640_1) or (Ec_27_002090_1) or (Ec_27_003480_2 and Ec_27_003480_1 and Ec_12_000640_1 and Ec_27_003480_4 and Ec_27_003480_3) or (Ec_12_000600_1).
- a 3-oxohexadecanoyl-[acp] + NADPH + H+ -> a (3R)-3-hydroxyhexadecanoyl-[acp] + NADP+ in the cytosol. 3-oxo-palmitoyl-[acyl-carrier protein] reductase, encoded by (Ec_01_004330_1) or (Ec_01_007100_1) or (Ec_06_009010_1) or (Ec_04_002180_1 and Ec_04_002110_1) or (Ec_04_000930_1) or (Ec_17_003190_1 and Ec_17_003190_2).
- a (3R)-3-hydroxyhexadecanoyl-[acp] -> H2O + a (2E)-hexadec-2-enoyl-[acp] in the cytosol. (3R)-3-hydroxypalmitoyl-[acyl-carrier protein] hydro-lyase (hexadec-2-enoyl-[acyl-carrier protein]-forming), encoded by Ec_06_001380_1.
- H2O + a palmitoyl-[acp] -> palmitate + a soluble [acyl-carrier protein] + H+ in the cytosol. myristoyl-[acyl-carrier-protein] hydrolase, encoded by (Ec_28_000520_1) or (Ec_01_009660_1 and Ec_01_009660_2) or (Ec_24_000940_1 and Ec_24_000940_2 and Ec_01_009660_1 and Ec_01_009660_2) or (Ec_24_000940_1).
- palmitate + CoA + ATP -> AMP + palmitoyl-CoA + diphosphate in the cytosol. Palmitate:CoA ligase (AMP-forming), encoded by (Ec_01_001560_1) or (Ec_03_003740_1 and Ec_03_003740_2) or (Ec_12_008720_1) or (Ec_00_002470_1 and Ec_20_004610_1) or (Ec_02_006430_1) or (Ec_11_002500_1) or (Ec_00_002940_1) or (Ec_21_004500_1) or (Ec_26_002720_1) or (Ec_03_003710_1 and Ec_03_003740_1 and Ec_00_002940_1 and Ec_03_003740_2) or (Ec_10_001480_1) or (Ec_03_003740_1 and Ec_00_002940_1 and Ec_03_003740_2) or (Ec_03_003710_1) or (Ec_00_002470_1) or (Ec_02_001620_1).

Genes: Ec_06_001380_1, Ec_06_009010_1, Ec_01_007100_1, Ec_04_002180_1, Ec_04_002110_1, Ec_04_000930_1, Ec_01_004330_1, Ec_17_003190_1, Ec_17_003190_2, Ec_24_002090_1, Ec_24_002070_1, Ec_24_002110_1, Ec_02_006020_1, Ec_27_002470_1, Ec_22_001230_1, Ec_27_002090_1, Ec_12_000640_1, Ec_12_007540_1, Ec_02_004580_1, Ec_12_000650_1, Ec_19_002030_1, Ec_27_003480_2, Ec_27_003480_1, Ec_27_003480_4, Ec_27_003480_3, Ec_12_000600_1, Ec_20_000090_1, Ec_13_004510_1, Ec_12_008060_1, Ec_25_000270_3, Ec_13_004510_3, Ec_00_010310_2, Ec_13_004510_2, Ec_13_004510_4, Ec_00_010310_1, Ec_25_000270_1, Ec_28_000520_1, Ec_01_009660_1, Ec_01_009660_2, Ec_24_000940_1, Ec_24_000940_2, Ec_01_001560_1, Ec_03_003740_1, Ec_03_003740_2, Ec_12_008720_1, Ec_00_002470_1, Ec_20_004610_1, Ec_02_006430_1, Ec_11_002500_1, Ec_00_002940_1, Ec_21_004500_1, Ec_26_002720_1, Ec_03_003710_1, Ec_10_001480_1, Ec_02_001620_1